Cardiolipin Biosynthesis CL(15:0/i-16:0/22:0/i-24:0) (SMP0205230)

Organism: Homo sapiens
Category: Metabolite Pathway / Metabolic

Description:
Cardiolipin (CL) is an important component of the inner mitochondrial membrane where it constitutes about 20% of the total lipid composition. It is essential for the optimal function of numerous enzymes that are involved in mitochondrial energy metabolism (Wikipedia). Cardiolipin biosynthesis occurs mainly in the mitochondria, but there also exists an alternative synthesis route for CDP-diacylglycerol that takes place in the endoplasmic reticulum. This second route may supplement this pathway. All membrane-localized enzymes are coloured dark green in the image. First, dihydroxyacetone phosphate (or glycerone phosphate) from glycolysis is used by the cytosolic enzyme glycerol-3-phosphate dehydrogenase [NAD(+)] to synthesize sn-glycerol 3-phosphate. Second, the mitochondrial outer membrane enzyme glycerol-3-phosphate acyltransferase esterifies an acyl-group to the sn-1 position of sn-glycerol 3-phosphate to form 1-acyl-sn-glycerol 3-phosphate (lysophosphatidic acid or LPA). Third, the enzyme 1-acyl-sn-glycerol-3-phosphate acyltransferase converts LPA into phosphatidic acid (PA or 1,2-diacyl-sn-glycerol 3-phosphate) by esterifying an acyl-group to the sn-2 position of the glycerol backbone. PA is then transferred to the inner mitochondrial membrane to continue cardiolipin synthesis. Fourth, magnesium-dependent phosphatidate cytidylyltransferase catalyzes the conversion of PA into CDP-diacylglycerol. Fifth, CDP-diacylglycerol--glycerol-3-phosphate 3-phosphatidyltransferase synthesizes phosphatidylglycerophosphate (PGP). Sixth, phosphatidylglycerophosphatase and protein-tyrosine phosphatase dephosphorylates PGP to form phosphatidylglycerol (PG). Last, cardiolipin synthase catalyzes the synthesis of cardiolipin by transferring a phosphatidyl group from a second CDP-diacylglycerol to PG. It requires a divalent metal cation cofactor.

References:
PMID 16678169, PMID 21173190, PMID 22409430, PMID 18238778, PMID 24549054, PMID 7772607, PMID 14702039, PMID 17974005